SRR9220488.asm1 (Gibbons-Lab/2021_microbiome_course_data): Inositol phosphate metabolism
Organism: an organism or community that the file does not name
3 reactions and 5 genes.
The model file names no subsystems; reactions are grouped by the subsystem or pathway that their identifiers have in BiGG, VMH, KEGG or MetaCyc, so a group may be only a fragment of its pathway.

reaction | equation | compartment | EC | gene rule | PMID
MI1PS: Myo Inositol 1 phosphate synthase | D-Glucose 6-phosphate -> 1D-myo-Inositol 1-phosphate | cytosol | 5.5.1.4 | k141_360_2 or k141_406_109 | -
MI3PS: 1D-myo-inositol-3-phosphate lyase (isomerizing) | D-Glucose 6-phosphate <-> 1D-myo-Inositol 3-phosphate | cytosol | 5.5.1.4 | k141_360_2 or k141_466_7 | -
MI3PP: 1D-myo-Inositol 3-phosphate phosphohydrolase | H2O + 1D-myo-Inositol 3-phosphate -> Myo-Inositol + Phosphate | cytosol | 3.1.3.25 | k141_267_78 or k141_406_258 | -

Genes: k141_360_2, k141_406_109, k141_267_78, k141_406_258, k141_466_7